One subsystem of Saccharomyces cerevisiae-O-971.67342882049 (SandraCastilloPriego/CarveFungi), a genome-scale metabolic model of Saccharomyces cerevisiae: 8 reactions and 8 genes.
The model file names no subsystems; reactions are grouped by the subsystem or pathway that their identifiers have in BiGG, VMH, KEGG or MetaCyc, so a group may be only a fragment of its pathway.

reaction | equation | compartment | EC | gene rule | PMID
(R)-Pantoate:NADP+ 2-oxidoreductase (1.1.1.169) | 2-dehydropantoate + H+ + NADPH(4-) -> NADP(3-) + (R)-pantoate | cytosol | 1.1.1.169 | NP_011930.1 | -
5.10-Methylenetetrahydrofolate:3-methyl-2-oxobutanoate hydroxymethyltransferase (2.1.2.11) | 3-methyl-2-oxobutanoate + H2O + (6R)-5,10-methylenetetrahydrofolate(2-) -> 2-dehydropantoate + (6S)-5,6,7,8-tetrahydrofolate | mitochondrion | 2.1.2.11 | NP_009735.3 | -
pyruvate:pyruvate acetaldehydetransferase (decarboxylating) (2.2.1.6) | 2 pyruvate + 2 H+ -> (S)-2-acetolactate + CO2 | mitochondrion | 2.2.1.6 | NP_013826.1 | -
ATP:pantothenate 4'-phosphotransferase (2.7.1.33) | ATP(4-) + (R)-pantothenate -> (R)-4'-phosphonatopantothenate(3-) + ADP(3-) + H+ | cytosol | 2.7.1.33 | NP_010820.3 | -
(R)-4'-phosphopantothenate:L-cysteine ligase (ATP-utilizing) (6.3.2.51) | (R)-4'-phosphonatopantothenate(3-) + ATP(4-) + L-cysteine zwitterion -> N-[(R)-4-phosphonatopantothenoyl]-L-cysteinate(3-) + AMP(2-) + H+ + diphosphate(3-) | cytosol | 6.3.2.51 | NP_012183.2 | -
N-[(R)-4'-Phosphopantothenoyl]-L-cysteine carboxy-lyase (4.1.1.36) | N-[(R)-4-phosphonatopantothenoyl]-L-cysteinate(3-) + H+ -> CO2 + D-pantetheine 4'-phosphate(2-) | cytosol | 4.1.1.36 | NP_012835.1 | -
ATP:pantetheine-4'-phosphate adenylyltransferase (2.7.7.3) | ATP(4-) + H+ + D-pantetheine 4'-phosphate(2-) -> 3'-dephospho-CoA(2-) + diphosphate(3-) | cytosol | 2.7.7.3 | NP_011793.3 | -
ATP:dephospho-CoA 3'-phosphotransferase (2.7.1.24) | ATP(4-) + 3'-dephospho-CoA(2-) -> ADP(3-) + coenzyme A(4-) + H+ | cytosol | 2.7.1.24 | NP_010482.3 | -

Subsystem: Pantothenate and CoA biosynthesis